One subsystem of AGORA2 Staphylococcus aureus M1510, a genome-scale metabolic model of Staphylococcus aureus M1510, version 2.01: 33 reactions and 32 genes.

reaction | equation | compartment | EC | gene rule | PMID
6-phospho-beta-glucosidase | H2O + Salicin 6-phosphate => 2-(Hydroxymethyl)phenol + D-Glucose 6-phosphate | cytosol | 3.2.1.86 | WWS_RS05220 | -
alpha-D-Glucose 6-phosphate ketol-isomerase | D-Glucose 6-phosphate <=> beta-D-glucose 6-phosphate | cytosol | 5.3.1.9 | WWS_RS08310 | -
beta-D-Glucose 6-phosphate ketol-isomerase | beta-D-glucose 6-phosphate <=> D-Fructose 6-phosphate | cytosol | 5.3.1.9 | WWS_RS08310 | -
Phosphofructokinase | ATP + D-Fructose 6-phosphate => ADP + D-Fructose 1,6-bisphosphate + H+ | cytosol | 2.7.1.11 | 1169277.3.1684_22.peg | -
Fructose-Bisphosphate Aldolase | D-Fructose 1,6-bisphosphate <=> Dihydroxyacetone phosphate + Glyceraldehyde 3-phosphate | cytosol | 4.1.2.13 | 1169277.3.2118_5.peg or 1169277.3.2596_4.peg | -
Triose-Phosphate Isomerase | Dihydroxyacetone phosphate <=> Glyceraldehyde 3-phosphate | cytosol | 5.3.1.1 | 1169277.3.710_45.peg | -
Glyceraldehyde-3-Phosphate Dehydrogenase | Glyceraldehyde 3-phosphate + NAD+ + phosphate <=> 3-Phospho-D-glyceroyl phosphate + H+ + NADH | cytosol | 1.2.1.12, 1.2.1.59 | - | -
Acylphosphatase | 3-Phospho-D-glyceroyl phosphate + H2O => 3-Phospho-D-glycerate + H+ + phosphate | cytosol | 3.6.1.7 | WWS_RS10805 | -
Phosphoglycerate Kinase | 3-Phospho-D-glycerate + ATP <=> 3-Phospho-D-glyceroyl phosphate + ADP | cytosol | 2.7.2.3 | 1169277.3.709_30.peg | -
D-Glyceraldehyde-3-phosphate:NADP+ oxidoreductase(phosphorylating) | Glyceraldehyde 3-phosphate + NADP+ + phosphate <=> 3-Phospho-D-glyceroyl phosphate + H+ + NADPH | cytosol | 1.2.1.13, 1.2.1.59 | WWS_RS12455 | -
Phosphoglycerate Mutase | D-Glycerate 2-phosphate <=> 3-Phospho-D-glycerate | cytosol | 5.4.2.1, 5.4.2.11, 5.4.2.12 | 1169277.3.2408_33.peg or 1169277.3.711_34.peg | -
Fructose-Bisphosphatase | D-Fructose 1,6-bisphosphate + H2O => D-Fructose 6-phosphate + phosphate | cytosol | 3.1.3.11 | 1169277.3.2505_9.peg | -
Glucose-6-Phosphate Isomerase | D-Glucose 6-phosphate <=> D-Fructose 6-phosphate | cytosol | 5.3.1.9 | 1169277.3.826_27.peg | -
Phosphoglucomutase | D-Glucose 1-phosphate <=> D-Glucose 6-phosphate | cytosol | 5.4.2.2, 5.4.2.5, 5.4.2.8 | - | -
Salicin 6 phosphate glucohydrolase | H2O + Salicin 6-phosphate => 2-(Hydroxymethyl)phenol + beta-D-glucose 6-phosphate | cytosol | 3.2.1.86 | WWS_RS05220 | -
Arbutin 6-phosphate glucohydrolase | Arbutin 6-phosphate + H2O => D-Glucose 6-phosphate + Hydroquinone | cytosol | 3.2.1.86 | WWS_RS05220 | -
Arbutin 6-phosphate glucohydrolase | Arbutin 6-phosphate + H2O => beta-D-glucose 6-phosphate + Hydroquinone | cytosol | 3.2.1.86 | WWS_RS05220 | -
alcohol dehydrogenase (ethanol) | Ethanol + NAD+ <=> Acetaldehyde + H+ + NADH | cytosol | 1.1.1.1, 1.1.1.71 | WWS_RS06905 or WWS_RS04635 | -
Aldehyde Dehydrogenase (Acetaldehyde, NAD) | Acetaldehyde + H2O + NAD+ => Acetate + 2 H+ + NADH | cytosol | 1.2.1.3, 1.2.1.5 | WWS_RS14785 or WWS_RS13775 | -
Acetyl Coenzyme A Synthetase | Acetate + ATP + CoA => Acetyl-CoA + AMP + Diphosphate | cytosol | 6.2.1.1 | WWS_RS12685 | -
pyruvate dehydrogenase (dihydrolipoamide) reversible | S-Acetyldihydrolipoamide + CoA <=> Acetyl-CoA + dihydrolipoamide | cytosol | 2.3.1.12 | WWS_RS08960 | -
pyruvate dehydrogenase (dihydrolipoamide dehydrogenase) | dihydrolipoamide + NAD+ => H+ + lipoamide + NADH | cytosol | 1.8.1.4 | WWS_RS11650 or WWS_RS08965 or WWS_RS06770 | -
Thiamin diphosphate carboxylase | Acetaldehyde + Thiamine diphosphate <=> Hydroxy ethyl Thiamin diphosphate | cytosol | - | WWS_RS04830 | -
aldehyde dehydrogenase D glyceraldehyde NAD | D-Glyceraldehyde + H2O + NAD+ => D-glycerate + 2 H+ + NADH | cytosol | - | WWS_RS13775 or WWS_RS14785 | -
6-phospho-beta-glucosidase | 6-Phospho-beta-D-glucosyl-(1,4)-D-glucose + H2O => D-Glucose 6-phosphate + D-glucose | cytosol | 3.2.1.86 | WWS_RS05220 | -
aldose 1-epimerase (glucose), reversible | beta D-glucose <=> D-glucose | cytosol | 5.1.3.3 | WWS_RS15830 | -
Hexokinase (D-Glucose:ATP) | ATP + D-glucose => ADP + D-Glucose 6-phosphate + H+ | cytosol | 2.7.1.1, 2.7.1.2 | WWS_RS11790 | -
Enolase | D-Glycerate 2-phosphate <=> H2O + Phosphoenolpyruvate | cytosol | 4.2.1.11 | 1169277.3.712_3.peg | -
Pyruvate Kinase | ADP + H+ + Phosphoenolpyruvate => ATP + Pyruvate | cytosol | 2.7.1.40 | 1169277.3.1683_36.peg | -
L-Lactate Dehydrogenase | L-lactate + NAD+ <=> H+ + NADH + Pyruvate | cytosol | 1.1.1.27 | WWS_RS17120 or WWS_RS05095 | -
fructose-1-phosphate kinase | ATP + D-Fructose 1-phosphate => ADP + D-Fructose 1,6-bisphosphate + H+ | cytosol | 2.7.1.56 | WWS_RS15145 and WWS_RS07360 | -
ATPD-glucose 6-phosphotransferase | ATP + beta D-glucose => ADP + beta-D-glucose 6-phosphate + H+ | cytosol | 2.7.1.1 | WWS_RS11790 | -
Phosphofructokinase | ATP + D-Tagatose 6-phosphate => ADP + H+ + D-Tagatose 1,6-biphosphate | cytosol | 2.7.1.11 | (WWS_RS15145 and WWS_RS07360) or WWS_RS12510 | -

Subsystem: Glycolysis/gluconeogenesis